One subsystem of 59610.0 (lanl/friendlyNets), a genome-scale metabolic model of Desulforamulus reducens: 10 reactions and 17 genes.
The model file names no subsystems; reactions are grouped by the subsystem or pathway that their identifiers have in BiGG, VMH, KEGG or MetaCyc, so a group may be only a fragment of its pathway.

reaction | equation | compartment | EC | gene rule | PMID
Pyruvate:carbon-dioxide ligase (ADP-forming) | ATP + Pyruvate + H2CO3 -> ADP + Phosphate + Oxaloacetate + H+ | cytosol | 6.4.1.1 | ABO49599.1 | -
(S)-malate:NAD+ oxidoreductase | L-Malate + NAD <-> NADH + Oxaloacetate + H+ | cytosol | 1.1.1.299, 1.1.1.37 | ABO50391.1 | -
acetyl-CoA:oxaloacetate C-acetyltransferase (thioester-hydrolysing) | H2O + Acetyl-CoA + Oxaloacetate -> CoA + H+ + Citrate | cytosol | 2.3.3.1, 2.3.3.16, 2.3.3.3 | ABO50849.1 | -
citrate hydro-lyase (cis-aconitate-forming) | Citrate <-> H2O + cis-Aconitate | cytosol | 4.2.1.3, 4.2.1.4 | ABO50848.1 or ABO50847.1 | -
isocitrate hydro-lyase (cis-aconitate-forming) | Isocitrate <-> cis-Aconitate + H2O | cytosol | 4.2.1.3 | ABO50848.1 or ABO50847.1 | -
Succinate:CoA ligase (ADP-forming) | ATP + CoA + Succinate -> Succinyl-CoA + ADP + Phosphate | cytosol | 6.2.1.5 | ABO49032.1 | -
(S)-malate hydro-lyase (fumarate-forming) | L-Malate <-> H2O + Fumarate | cytosol | 4.2.1.2 | ABO50395.1 or ABO50396.1 | -
Isocitrate:NADP+ oxidoreductase (decarboxylating) | Isocitrate + NADP <-> NADPH + H+ + Oxalosuccinate | cytosol | 1.1.1.42 | ABO51754.1 | -
oxalosuccinate carboxy-lyase (2-oxoglutarate-forming) | Oxalosuccinate + H+ -> 2-Oxoglutarate + CO2 | cytosol | 1.1.1.42, 4.1.1.- | ABO51754.1 | -
2-oxoglutarate:ferredoxin oxidoreductase (decarboxylating) | CoA + 2-Oxoglutarate + 2 Oxidizedferredoxin -> CO2 + H+ + Succinyl-CoA + 2 Reducedferredoxin | cytosol | 1.2.7.3 | ABO51327.1 or ABO48599.1 or ABO48597.1 or ABO51329.1 or ABO48598.1 or ABO51328.1 or ABO51326.1 or ABO48600.1 | -

Subsystem: Citrate cycle (TCA cycle)